One subsystem of AGORA2 Pseudoalteromonas arctica A 37 1 2, a genome-scale metabolic model of Pseudoalteromonas arctica A 37 1 2, version 2.01: 18 reactions and 7 genes.
Reactions are grouped by the subsystem they have in other AGORA2 strains.

1. Hydrolysis of L-alanyl-L-aspartate, EC 3.4.11.23
   L-alanyl-L-aspartate + Water <=> L-alanine + L-aspartate  (cytoplasm)
   Genes: map or map or pepA or PARC_RS03345 or pepN or PARC_RS06080 or pepB or PARC_RS19425 or PARC_RS06080

2. Hydrolysis of L-alanyl-L-glutamine, EC 3.4.11.23
   L-alanyl-L-glutamine + Water <=> L-alanine + L-glutamine  (cytoplasm)
   Genes: map or map or pepA or PARC_RS03345 or pepN or PARC_RS06080 or PARC_RS19425 or pepB or PARC_RS06080

3. Hydrolysis of L-alanyl-L-glutamate, EC 3.4.11.23
   L-alanyl-L-glutamate + Water <=> L-alanine + L-glutamate  (cytoplasm)
   Genes: map or map or pepA or PARC_RS03345 or pepN or PARC_RS06080 or PARC_RS19425 or pepB or PARC_RS06080

4. Hydrolysis of L-alanylglycine, EC 3.4.11.23
   L-alanylglycine + Water <=> L-alanine + Glycine  (cytoplasm)
   Genes: map or map or pepA or pepN or PARC_RS03345 or PARC_RS06080 or PARC_RS19425 or pepB or PARC_RS06080

5. Hydrolysis of L-alanyl-L-histidine, EC 3.4.11.23
   L-alanyl-L-histidine + Water <=> L-alanine + L-histidine  (cytoplasm)
   Genes: map or map or pepA or pepN or PARC_RS03345 or PARC_RS06080 or PARC_RS19425 or pepB or PARC_RS06080

6. Hydrolysis of L-alanyl-L-leucine, EC 3.4.11.23
   L-alanyl-L-leucine + Water <=> L-alanine + L-leucine  (cytoplasm)
   Genes: map or map or pepA or pepN or PARC_RS03345 or PARC_RS06080 or PARC_RS19425 or pepB or PARC_RS06080

7. Hydrolysis of L-alanyl-L-threonine, EC 3.4.11.23
   L-alanyl-L-threonine + Water <=> L-alanine + L-threonine  (cytoplasm)
   Genes: map or map or pepA or PARC_RS03345 or pepN or PARC_RS06080 or PARC_RS19425 or pepB or PARC_RS06080

8. Hydrolysis of L-methionyl-L-alanine, EC 3.4.11.23
   Water + L-methionyl-L-alanine <=> L-alanine + L-methionine  (cytoplasm)
   Genes: map or map or pepA or PARC_RS03345 or pepN or PARC_RS06080 or pepB or PARC_RS19425 or PARC_RS06080

9. Hydrolysis of Glycyl-L-methionine, EC 3.4.11.23
   Glycyl-L-methionine + Water <=> Glycine + L-methionine  (cytoplasm)
   Genes: map or map or pepA or PARC_RS03345 or pepN or PARC_RS06080 or PARC_RS19425 or pepB or PARC_RS06080

10. Hydrolysis of Glycyl-L-asparagine, EC 3.4.11.23
   Glycyl-L-asparagine + Water <=> L-asparagine + Glycine  (cytoplasm)
   Genes: map or map or pepA or pepN or PARC_RS03345 or PARC_RS06080 or PARC_RS19425 or pepB or PARC_RS06080

11. Hydrolysis of Glycyl-L-aspartate, EC 3.4.11.23
   Glycyl-L-aspartate + Water <=> L-aspartate + Glycine  (cytoplasm)
   Genes: map or map or pepA or PARC_RS03345 or pepN or PARC_RS06080 or PARC_RS19425 or pepB or PARC_RS06080

12. Hydrolysis of Glycyl-L-glutamine, EC 3.4.11.23
   Glycyl-L-glutamine + Water <=> L-glutamine + Glycine  (cytoplasm)
   Genes: map or map or pepA or PARC_RS03345 or pepN or PARC_RS06080 or pepB or PARC_RS19425 or PARC_RS06080

13. Hydrolysis of Glycyl-L-glutamate, EC 3.4.11.23
   Glycyl-L-glutamate + Water <=> L-glutamate + Glycine  (cytoplasm)
   Genes: map or map or pepA or pepN or PARC_RS03345 or PARC_RS06080 or PARC_RS19425 or pepB or PARC_RS06080

14. Hydrolysis of Glycylleucine, EC 3.4.11.2
   Glycylleucine + Water <=> Glycine + L-leucine  (cytoplasm)
   Genes: map or map or pepA or PARC_RS03345 or pepN or PARC_RS06080 or pepB or PARC_RS19425 or PARC_RS06080

15. Hydrolysis of Glycylphenylalanine, EC 3.4.11.2
   Glycylphenylalanine + Water <=> Glycine + L-phenylalanine  (cytoplasm)
   Genes: map or map or pepA or pepN or PARC_RS03345 or PARC_RS06080 or pepB or PARC_RS19425 or PARC_RS06080

16. Hydrolysis of Prolylglycine, EC 3.4.13.18
   Glycylproline + Water <=> Glycine + L-proline  (cytoplasm)
   Genes: map or map or pepA or PARC_RS03345 or pepN or PARC_RS06080 or PARC_RS19425 or pepB or PARC_RS06080

17. Hydrolysis of Glycyl-L-tyrosine, EC 3.4.11.23
   Glycyl-L-tyrosine + Water <=> Glycine + L-tyrosine  (cytoplasm)
   Genes: map or map or pepA or PARC_RS03345 or pepN or PARC_RS06080 or pepB or PARC_RS19425 or PARC_RS06080

18. Gly-Cys aminopeptidase
   Gly-Cys + Water => L-cysteine + Glycine  (cytoplasm)
   Genes: map or map or pepA or pepN or PARC_RS03345 or PARC_RS06080 or pepB or PARC_RS19425 or PARC_RS06080

Genes: map, pepA, PARC_RS03345, pepN, PARC_RS06080, pepB, PARC_RS19425

Subsystem: Peptide metabolism